A KEGG organism pathway
Organism: Pantoea alfalfae (Prokaryotes > Bacteria > Enterobacteria > Pantoea) (part 1 of 9)
Derived from the reference map by orthology, which does not show that the pathway is active here.

Reaction sequence 1
1. Acetyl-[acyl-carrier protein] + Malonyl-[acyl-carrier protein] <=> Acetoacetyl-[acp]. Acetyl-[acyl-carrier protein] + Malonyl-[acyl-carrier protein] <=> Acetoacetyl-[acp] + CO2 + Acyl-carrier protein (R04355, EC 2.3.1.179, 2.3.1.41). Catalysed by 3-oxoacyl-[acyl-carrier-protein] synthase I: fabB (K6R05_05885); 3-oxoacyl-[acyl-carrier-protein] synthase II: fabF (K6R05_11610), fabF (K6R05_20020).
2. Acetoacetyl-[acp] <=> (3R)-3-Hydroxybutanoyl-[acyl-carrier protein]. (3R)-3-Hydroxybutanoyl-[acyl-carrier protein] + NADP+ <=> Acetoacetyl-[acp] + NADPH + H+ (R04533, EC 1.1.1.100). Catalysed by 3-oxoacyl-[acyl-carrier protein] reductase: fabG (K6R05_11620), K6R05_16515.
3. (3R)-3-Hydroxybutanoyl-[acyl-carrier protein] <=> But-2-enoyl-[acyl-carrier protein]. (3R)-3-Hydroxybutanoyl-[acyl-carrier protein] <=> But-2-enoyl-[acyl-carrier protein] + H2O (R04428, EC 4.2.1.59). Catalysed by 3-hydroxyacyl-[acyl-carrier protein] dehydratase / trans-2-decenoyl-[acyl-carrier protein] isomerase: fabA (K6R05_12365); 3-hydroxyacyl-[acyl-carrier-protein] dehydratase: fabZ (K6R05_15120).
4. But-2-enoyl-[acyl-carrier protein] <=> Butyryl-[acp]. Butyryl-[acp] + NAD+ <=> But-2-enoyl-[acyl-carrier protein] + NADH + H+ (R04429, EC 1.3.1.9). Catalysed by enoyl-[acyl-carrier protein] reductase I: fabI (K6R05_08970). Alternatively: Butyryl-[acp] + NADP+ <=> But-2-enoyl-[acyl-carrier protein] + NADPH + H+ (R04430, EC 1.3.1.10). Catalysed by enoyl-[acyl-carrier protein] reductase I: fabI.
5. Butyryl-[acp] + Malonyl-[acyl-carrier protein] <=> 3-Oxohexanoyl-[acp]. Butyryl-[acp] + Malonyl-[acyl-carrier protein] <=> 3-Oxohexanoyl-[acp] + CO2 + Acyl-carrier protein (R04952, EC 2.3.1.179, 2.3.1.41). Catalysed by 3-oxoacyl-[acyl-carrier-protein] synthase I: fabB; 3-oxoacyl-[acyl-carrier-protein] synthase II: fabF.
6. 3-Oxohexanoyl-[acp] <=> (3R)-3-Hydroxyhexanoyl-[acyl-carrier protein]. (3R)-3-Hydroxyhexanoyl-[acyl-carrier protein] + NADP+ <=> 3-Oxohexanoyl-[acp] + NADPH + H+ (R04953, EC 1.1.1.100). Catalysed by 3-oxoacyl-[acyl-carrier protein] reductase: fabG, K6R05_16515.
7. (3R)-3-Hydroxyhexanoyl-[acyl-carrier protein] <=> trans-Hex-2-enoyl-[acp]. (3R)-3-Hydroxyhexanoyl-[acyl-carrier protein] <=> trans-Hex-2-enoyl-[acp] + H2O (R04954, EC 4.2.1.59). Catalysed by 3-hydroxyacyl-[acyl-carrier protein] dehydratase / trans-2-decenoyl-[acyl-carrier protein] isomerase: fabA; 3-hydroxyacyl-[acyl-carrier-protein] dehydratase: fabZ.
8. trans-Hex-2-enoyl-[acp] <=> Hexanoyl-[acp]. Hexanoyl-[acp] + NAD+ <=> trans-Hex-2-enoyl-[acp] + NADH + H+ (R04955, EC 1.3.1.9). Catalysed by enoyl-[acyl-carrier protein] reductase I: fabI. Alternatively: Hexanoyl-[acp] + NADP+ <=> trans-Hex-2-enoyl-[acp] + NADPH + H+ (R04956, EC 1.3.1.10). Catalysed by enoyl-[acyl-carrier protein] reductase I: fabI.
9. Hexanoyl-[acp] + Malonyl-[acyl-carrier protein] <=> 3-Oxooctanoyl-[acp]. Hexanoyl-[acp] + Malonyl-[acyl-carrier protein] <=> 3-Oxooctanoyl-[acp] + CO2 + Acyl-carrier protein (R04957, EC 2.3.1.179, 2.3.1.41). Catalysed by 3-oxoacyl-[acyl-carrier-protein] synthase I: fabB; 3-oxoacyl-[acyl-carrier-protein] synthase II: fabF.
10. 3-Oxooctanoyl-[acp] <=> (3R)-3-Hydroxyoctanoyl-[acyl-carrier protein]. (3R)-3-Hydroxyoctanoyl-[acyl-carrier protein] + NADP+ <=> 3-Oxooctanoyl-[acp] + NADPH + H+ (R04536, EC 1.1.1.100). Catalysed by 3-oxoacyl-[acyl-carrier protein] reductase: fabG, K6R05_16515.
11. (3R)-3-Hydroxyoctanoyl-[acyl-carrier protein] <=> trans-Oct-2-enoyl-[acp]. (3R)-3-Hydroxyoctanoyl-[acyl-carrier protein] <=> trans-Oct-2-enoyl-[acp] + H2O (R04537, EC 4.2.1.59). Catalysed by 3-hydroxyacyl-[acyl-carrier protein] dehydratase / trans-2-decenoyl-[acyl-carrier protein] isomerase: fabA; 3-hydroxyacyl-[acyl-carrier-protein] dehydratase: fabZ.
12. trans-Oct-2-enoyl-[acp] <=> Octanoyl-[acp]. Octanoyl-[acp] + NAD+ <=> trans-Oct-2-enoyl-[acp] + NADH + H+ (R04958, EC 1.3.1.9). Catalysed by enoyl-[acyl-carrier protein] reductase I: fabI. Alternatively: Octanoyl-[acp] + NADP+ <=> trans-Oct-2-enoyl-[acp] + NADPH + H+ (R04959, EC 1.3.1.10). Catalysed by enoyl-[acyl-carrier protein] reductase I: fabI.
13. Octanoyl-[acp] + Malonyl-[acyl-carrier protein] <=> 3-Oxodecanoyl-[acp]. Octanoyl-[acp] + Malonyl-[acyl-carrier protein] <=> 3-Oxodecanoyl-[acp] + CO2 + Acyl-carrier protein (R04960, EC 2.3.1.179, 2.3.1.41). Catalysed by 3-oxoacyl-[acyl-carrier-protein] synthase I: fabB; 3-oxoacyl-[acyl-carrier-protein] synthase II: fabF.
14. 3-Oxodecanoyl-[acp] <=> (3R)-3-Hydroxydecanoyl-[acyl-carrier protein]. (3R)-3-Hydroxydecanoyl-[acyl-carrier protein] + NADP+ <=> 3-Oxodecanoyl-[acp] + NADPH (R04534, EC 1.1.1.100). Catalysed by 3-oxoacyl-[acyl-carrier protein] reductase: fabG, K6R05_16515.
15. (3R)-3-Hydroxydecanoyl-[acyl-carrier protein] <=> trans-Dec-2-enoyl-[acp]. (3R)-3-Hydroxydecanoyl-[acyl-carrier protein] <=> trans-Dec-2-enoyl-[acp] + H2O (R04535, EC 4.2.1.59). Catalysed by 3-hydroxyacyl-[acyl-carrier protein] dehydratase / trans-2-decenoyl-[acyl-carrier protein] isomerase: fabA; 3-hydroxyacyl-[acyl-carrier-protein] dehydratase: fabZ.
16. trans-Dec-2-enoyl-[acp] <=> Decanoyl-[acp]. Decanoyl-[acp] + NAD+ <=> trans-Dec-2-enoyl-[acp] + NADH + H+ (R04961, EC 1.3.1.9). Catalysed by enoyl-[acyl-carrier protein] reductase I: fabI. Alternatively: Decanoyl-[acp] + NADP+ <=> trans-Dec-2-enoyl-[acp] + NADPH + H+ (R04962, EC 1.3.1.10). Catalysed by enoyl-[acyl-carrier protein] reductase I: fabI.
17. Decanoyl-[acp] + Malonyl-[acyl-carrier protein] <=> 3-Oxododecanoyl-[acp]. Decanoyl-[acp] + Malonyl-[acyl-carrier protein] <=> 3-Oxododecanoyl-[acp] + CO2 + Acyl-carrier protein (R04963, EC 2.3.1.179, 2.3.1.41). Catalysed by 3-oxoacyl-[acyl-carrier-protein] synthase I: fabB; 3-oxoacyl-[acyl-carrier-protein] synthase II: fabF.
18. 3-Oxododecanoyl-[acp] <=> (3R)-3-Hydroxydodecanoyl-[acyl-carrier protein]. (3R)-3-Hydroxydodecanoyl-[acyl-carrier protein] + NADP+ <=> 3-Oxododecanoyl-[acp] + NADPH + H+ (R04964, EC 1.1.1.100). Catalysed by 3-oxoacyl-[acyl-carrier protein] reductase: fabG, K6R05_16515.
19. (3R)-3-Hydroxydodecanoyl-[acyl-carrier protein] <=> trans-Dodec-2-enoyl-[acp]. (3R)-3-Hydroxydodecanoyl-[acyl-carrier protein] <=> trans-Dodec-2-enoyl-[acp] + H2O (R04965, EC 4.2.1.59). Catalysed by 3-hydroxyacyl-[acyl-carrier protein] dehydratase / trans-2-decenoyl-[acyl-carrier protein] isomerase: fabA; 3-hydroxyacyl-[acyl-carrier-protein] dehydratase: fabZ.
20. trans-Dodec-2-enoyl-[acp] <=> Dodecanoyl-[acyl-carrier protein]. Dodecanoyl-[acyl-carrier protein] + NAD+ <=> trans-Dodec-2-enoyl-[acp] + NADH + H+ (R04724, EC 1.3.1.9). Catalysed by enoyl-[acyl-carrier protein] reductase I: fabI. Alternatively: Dodecanoyl-[acyl-carrier protein] + NADP+ <=> trans-Dodec-2-enoyl-[acp] + NADPH + H+ (R04725, EC 1.3.1.10). Catalysed by enoyl-[acyl-carrier protein] reductase I: fabI.
21. Dodecanoyl-[acyl-carrier protein] + Malonyl-[acyl-carrier protein] <=> 3-Oxotetradecanoyl-[acp]. Dodecanoyl-[acyl-carrier protein] + Malonyl-[acyl-carrier protein] <=> 3-Oxotetradecanoyl-[acp] + CO2 + Acyl-carrier protein (R04726, EC 2.3.1.179, 2.3.1.41). Catalysed by 3-oxoacyl-[acyl-carrier-protein] synthase I: fabB; 3-oxoacyl-[acyl-carrier-protein] synthase II: fabF.
22. 3-Oxotetradecanoyl-[acp] <=> (3R)-3-Hydroxytetradecanoyl-[acyl-carrier protein]. (3R)-3-Hydroxytetradecanoyl-[acyl-carrier protein] + NADP+ <=> 3-Oxotetradecanoyl-[acp] + NADPH + H+ (R04566, EC 1.1.1.100). Catalysed by 3-oxoacyl-[acyl-carrier protein] reductase: fabG, K6R05_16515.
23. (3R)-3-Hydroxytetradecanoyl-[acyl-carrier protein] <=> trans-Tetradec-2-enoyl-[acp]. (3R)-3-Hydroxytetradecanoyl-[acyl-carrier protein] <=> trans-Tetradec-2-enoyl-[acp] + H2O (R04568, EC 4.2.1.59). Catalysed by 3-hydroxyacyl-[acyl-carrier protein] dehydratase / trans-2-decenoyl-[acyl-carrier protein] isomerase: fabA; 3-hydroxyacyl-[acyl-carrier-protein] dehydratase: fabZ.
24. trans-Tetradec-2-enoyl-[acp] <=> Tetradecanoyl-[acp]. Tetradecanoyl-[acp] + NAD+ <=> trans-Tetradec-2-enoyl-[acp] + NADH + H+ (R04966, EC 1.3.1.9). Catalysed by enoyl-[acyl-carrier protein] reductase I: fabI. Alternatively: Tetradecanoyl-[acp] + NADP+ <=> trans-Tetradec-2-enoyl-[acp] + NADPH + H+ (R04967, EC 1.3.1.10). Catalysed by enoyl-[acyl-carrier protein] reductase I: fabI.
25. Tetradecanoyl-[acp] + Malonyl-[acyl-carrier protein] <=> 3-Oxohexadecanoyl-[acp]. Tetradecanoyl-[acp] + Malonyl-[acyl-carrier protein] <=> 3-Oxohexadecanoyl-[acp] + CO2 + Acyl-carrier protein (R04968, EC 2.3.1.179, 2.3.1.41). Catalysed by 3-oxoacyl-[acyl-carrier-protein] synthase I: fabB; 3-oxoacyl-[acyl-carrier-protein] synthase II: fabF.
26. 3-Oxohexadecanoyl-[acp] <=> (3R)-3-Hydroxypalmitoyl-[acyl-carrier protein]. (3R)-3-Hydroxypalmitoyl-[acyl-carrier protein] + NADP+ <=> 3-Oxohexadecanoyl-[acp] + NADPH + H+ (R04543, EC 1.1.1.100). Catalysed by 3-oxoacyl-[acyl-carrier protein] reductase: fabG, K6R05_16515.
27. (3R)-3-Hydroxypalmitoyl-[acyl-carrier protein] <=> trans-Hexadec-2-enoyl-[acp]. (3R)-3-Hydroxypalmitoyl-[acyl-carrier protein] <=> trans-Hexadec-2-enoyl-[acp] + H2O (R04544, EC 4.2.1.59). Catalysed by 3-hydroxyacyl-[acyl-carrier protein] dehydratase / trans-2-decenoyl-[acyl-carrier protein] isomerase: fabA; 3-hydroxyacyl-[acyl-carrier-protein] dehydratase: fabZ.
28. trans-Hexadec-2-enoyl-[acp] <=> Hexadecanoyl-[acp]. Hexadecanoyl-[acp] + NAD+ <=> trans-Hexadec-2-enoyl-[acp] + NADH + H+ (R04969, EC 1.3.1.9). Catalysed by enoyl-[acyl-carrier protein] reductase I: fabI. Alternatively: Hexadecanoyl-[acp] + NADP+ <=> trans-Hexadec-2-enoyl-[acp] + NADPH + H+ (R04970, EC 1.3.1.10). Catalysed by enoyl-[acyl-carrier protein] reductase I: fabI.

Reaction sequence 2 (genes listed for only part of it)
1. Palmitoyl-CoA <=> trans-Hexadec-2-enoyl-CoA. Palmitoyl-CoA + FAD <=> trans-Hexadec-2-enoyl-CoA + FADH2 (R01279, EC 1.3.99.-). Catalysed by acyl-CoA dehydrogenase: fadE (K6R05_14830).
2. trans-Hexadec-2-enoyl-CoA <=> (S)-3-Hydroxyhexadecanoyl-CoA. (S)-3-Hydroxyhexadecanoyl-CoA <=> trans-Hexadec-2-enoyl-CoA + H2O (R04738, EC 4.2.1.17). Catalysed by 3-hydroxyacyl-CoA dehydrogenase / enoyl-CoA hydratase / 3-hydroxybutyryl-CoA epimerase: fadJ (K6R05_05835); 3-hydroxyacyl-CoA dehydrogenase / enoyl-CoA hydratase / 3-hydroxybutyryl-CoA epimerase / enoyl-CoA isomerase: fadB (K6R05_17725).
3. (S)-3-Hydroxyhexadecanoyl-CoA <=> 3-Oxopalmitoyl-CoA. (S)-3-Hydroxyhexadecanoyl-CoA + NAD+ <=> 3-Oxopalmitoyl-CoA + NADH + H+ (R04737, EC 1.1.1.35). Catalysed by 3-hydroxyacyl-CoA dehydrogenase / enoyl-CoA hydratase / 3-hydroxybutyryl-CoA epimerase: fadJ; 3-hydroxyacyl-CoA dehydrogenase / enoyl-CoA hydratase / 3-hydroxybutyryl-CoA epimerase / enoyl-CoA isomerase: fadB.
4. 3-Oxopalmitoyl-CoA <=> Tetradecanoyl-CoA + Acetyl-CoA. Tetradecanoyl-CoA + Acetyl-CoA <=> CoA + 3-Oxopalmitoyl-CoA (R03991, EC 2.3.1.16). Catalysed by acetyl-CoA acyltransferase: fadI (K6R05_05830), fadA (K6R05_17730).
5. Tetradecanoyl-CoA <=> trans-Tetradec-2-enoyl-CoA. Tetradecanoyl-CoA + FAD <=> trans-Tetradec-2-enoyl-CoA + FADH2 (R03990, EC 1.3.99.-). Catalysed by acyl-CoA dehydrogenase: fadE.
6. trans-Tetradec-2-enoyl-CoA <=> (S)-3-Hydroxytetradecanoyl-CoA. (S)-3-Hydroxytetradecanoyl-CoA <=> trans-Tetradec-2-enoyl-CoA + H2O (R04740, EC 4.2.1.17). Catalysed by 3-hydroxyacyl-CoA dehydrogenase / enoyl-CoA hydratase / 3-hydroxybutyryl-CoA epimerase: fadJ; 3-hydroxyacyl-CoA dehydrogenase / enoyl-CoA hydratase / 3-hydroxybutyryl-CoA epimerase / enoyl-CoA isomerase: fadB.
7. (S)-3-Hydroxytetradecanoyl-CoA <=> 3-Oxotetradecanoyl-CoA. (S)-3-Hydroxytetradecanoyl-CoA + NAD+ <=> 3-Oxotetradecanoyl-CoA + NADH (R04739, EC 1.1.1.35). Catalysed by 3-hydroxyacyl-CoA dehydrogenase / enoyl-CoA hydratase / 3-hydroxybutyryl-CoA epimerase: fadJ; 3-hydroxyacyl-CoA dehydrogenase / enoyl-CoA hydratase / 3-hydroxybutyryl-CoA epimerase / enoyl-CoA isomerase: fadB.
8. 3-Oxotetradecanoyl-CoA <=> Lauroyl-CoA + Acetyl-CoA. Lauroyl-CoA + Acetyl-CoA <=> CoA + 3-Oxotetradecanoyl-CoA (R03858, EC 2.3.1.16). Catalysed by acetyl-CoA acyltransferase: fadI, fadA.
9. Lauroyl-CoA <=> 2-trans-Dodecenoyl-CoA. Lauroyl-CoA + FAD <=> 2-trans-Dodecenoyl-CoA + FADH2 (R03857, EC 1.3.99.-). Catalysed by acyl-CoA dehydrogenase: fadE.
10. 2-trans-Dodecenoyl-CoA <=> (S)-3-Hydroxydodecanoyl-CoA. (S)-3-Hydroxydodecanoyl-CoA <=> 2-trans-Dodecenoyl-CoA + H2O (R04170, EC 4.2.1.17). Catalysed by 3-hydroxyacyl-CoA dehydrogenase / enoyl-CoA hydratase / 3-hydroxybutyryl-CoA epimerase: fadJ; 3-hydroxyacyl-CoA dehydrogenase / enoyl-CoA hydratase / 3-hydroxybutyryl-CoA epimerase / enoyl-CoA isomerase: fadB.
11. (S)-3-Hydroxydodecanoyl-CoA <=> 3-Oxododecanoyl-CoA. (S)-3-Hydroxydodecanoyl-CoA + NAD+ <=> 3-Oxododecanoyl-CoA + NADH + H+ (R04741, EC 1.1.1.35). Catalysed by 3-hydroxyacyl-CoA dehydrogenase / enoyl-CoA hydratase / 3-hydroxybutyryl-CoA epimerase: fadJ; 3-hydroxyacyl-CoA dehydrogenase / enoyl-CoA hydratase / 3-hydroxybutyryl-CoA epimerase / enoyl-CoA isomerase: fadB.
12. 3-Oxododecanoyl-CoA <=> Decanoyl-CoA + Acetyl-CoA. Decanoyl-CoA + Acetyl-CoA <=> CoA + 3-Oxododecanoyl-CoA (R04742, EC 2.3.1.16). Catalysed by acetyl-CoA acyltransferase: fadI, fadA.
13. Decanoyl-CoA <=> trans-Dec-2-enoyl-CoA. Decanoyl-CoA + FAD <=> trans-Dec-2-enoyl-CoA + FADH2 (R04754, EC 1.3.99.-). Catalysed by acyl-CoA dehydrogenase: fadE.
14. trans-Dec-2-enoyl-CoA <=> (S)-Hydroxydecanoyl-CoA. (S)-Hydroxydecanoyl-CoA <=> trans-Dec-2-enoyl-CoA + H2O (R04744, EC 4.2.1.17). Catalysed by 3-hydroxyacyl-CoA dehydrogenase / enoyl-CoA hydratase / 3-hydroxybutyryl-CoA epimerase: fadJ; 3-hydroxyacyl-CoA dehydrogenase / enoyl-CoA hydratase / 3-hydroxybutyryl-CoA epimerase / enoyl-CoA isomerase: fadB.
15. (S)-Hydroxydecanoyl-CoA <=> 3-Oxodecanoyl-CoA. Reaction R04743. No gene is listed for this step.
16. 3-Oxodecanoyl-CoA <=> Octanoyl-CoA + Acetyl-CoA. Octanoyl-CoA + Acetyl-CoA <=> CoA + 3-Oxodecanoyl-CoA (R03778, EC 2.3.1.16). Catalysed by acetyl-CoA acyltransferase: fadI, fadA.
17. Octanoyl-CoA <=> trans-Oct-2-enoyl-CoA. Octanoyl-CoA + FAD <=> trans-Oct-2-enoyl-CoA + FADH2 (R03777, EC 1.3.99.-). Catalysed by acyl-CoA dehydrogenase: fadE.
18. trans-Oct-2-enoyl-CoA <=> (S)-3-Hydroxyoctanoyl-CoA. (S)-3-Hydroxyoctanoyl-CoA <=> trans-Oct-2-enoyl-CoA + H2O (R04746, EC 4.2.1.17). Catalysed by 3-hydroxyacyl-CoA dehydrogenase / enoyl-CoA hydratase / 3-hydroxybutyryl-CoA epimerase: fadJ; 3-hydroxyacyl-CoA dehydrogenase / enoyl-CoA hydratase / 3-hydroxybutyryl-CoA epimerase / enoyl-CoA isomerase: fadB.
19. (S)-3-Hydroxyoctanoyl-CoA <=> 3-Oxooctanoyl-CoA. (S)-3-Hydroxyoctanoyl-CoA + NAD+ <=> 3-Oxooctanoyl-CoA + NADH + H+ (R04745, EC 1.1.1.35). Catalysed by 3-hydroxyacyl-CoA dehydrogenase / enoyl-CoA hydratase / 3-hydroxybutyryl-CoA epimerase: fadJ; 3-hydroxyacyl-CoA dehydrogenase / enoyl-CoA hydratase / 3-hydroxybutyryl-CoA epimerase / enoyl-CoA isomerase: fadB.
20. 3-Oxooctanoyl-CoA <=> Hexanoyl-CoA + Acetyl-CoA. Hexanoyl-CoA + Acetyl-CoA <=> CoA + 3-Oxooctanoyl-CoA (R04747, EC 2.3.1.16). Catalysed by acetyl-CoA acyltransferase: fadI, fadA.
21. Hexanoyl-CoA <=> trans-Hex-2-enoyl-CoA. Hexanoyl-CoA + FAD <=> trans-Hex-2-enoyl-CoA + FADH2 (R04751, EC 1.3.99.-). Catalysed by acyl-CoA dehydrogenase: fadE.
22. trans-Hex-2-enoyl-CoA <=> (S)-Hydroxyhexanoyl-CoA. (S)-Hydroxyhexanoyl-CoA <=> trans-Hex-2-enoyl-CoA + H2O (R04749, EC 4.2.1.17). Catalysed by 3-hydroxyacyl-CoA dehydrogenase / enoyl-CoA hydratase / 3-hydroxybutyryl-CoA epimerase: fadJ; 3-hydroxyacyl-CoA dehydrogenase / enoyl-CoA hydratase / 3-hydroxybutyryl-CoA epimerase / enoyl-CoA isomerase: fadB.
23. (S)-Hydroxyhexanoyl-CoA <=> 3-Oxohexanoyl-CoA. (S)-Hydroxyhexanoyl-CoA + NAD+ <=> 3-Oxohexanoyl-CoA + NADH + H+ (R04748, EC 1.1.1.35). Catalysed by 3-hydroxyacyl-CoA dehydrogenase / enoyl-CoA hydratase / 3-hydroxybutyryl-CoA epimerase: fadJ; 3-hydroxyacyl-CoA dehydrogenase / enoyl-CoA hydratase / 3-hydroxybutyryl-CoA epimerase / enoyl-CoA isomerase: fadB.
24. 3-Oxohexanoyl-CoA <=> Butanoyl-CoA + Acetyl-CoA. Acetyl-CoA + Butanoyl-CoA <=> CoA + 3-Oxohexanoyl-CoA (R01177, EC 2.3.1.16). Catalysed by acetyl-CoA acyltransferase: fadI, fadA.
25. Butanoyl-CoA <=> Crotonoyl-CoA. Butanoyl-CoA + FAD <=> FADH2 + Crotonoyl-CoA (R01175, EC 1.3.99.-). Catalysed by acyl-CoA dehydrogenase: fadE.
26. Crotonoyl-CoA <=> (S)-3-Hydroxybutanoyl-CoA. (S)-3-Hydroxybutanoyl-CoA <=> Crotonoyl-CoA + H2O (R03026, EC 4.2.1.17). Catalysed by 3-hydroxyacyl-CoA dehydrogenase / enoyl-CoA hydratase / 3-hydroxybutyryl-CoA epimerase: fadJ; 3-hydroxyacyl-CoA dehydrogenase / enoyl-CoA hydratase / 3-hydroxybutyryl-CoA epimerase / enoyl-CoA isomerase: fadB.
27. (S)-3-Hydroxybutanoyl-CoA <=> Acetoacetyl-CoA. (S)-3-Hydroxybutanoyl-CoA + NAD+ <=> Acetoacetyl-CoA + NADH + H+ (R01975, EC 1.1.1.35). Catalysed by 3-hydroxyacyl-CoA dehydrogenase / enoyl-CoA hydratase / 3-hydroxybutyryl-CoA epimerase: fadJ; 3-hydroxyacyl-CoA dehydrogenase / enoyl-CoA hydratase / 3-hydroxybutyryl-CoA epimerase / enoyl-CoA isomerase: fadB.
28. Acetoacetyl-CoA <=> Acetyl-CoA. 2 Acetyl-CoA <=> CoA + Acetoacetyl-CoA (R00238, EC 2.3.1.16). Catalysed by acetyl-CoA acyltransferase: fadI, fadA.

Reaction sequence 3
1. Acetyl-CoA + Oxaloacetate <=> Citrate. Citrate + CoA <=> Acetyl-CoA + H2O + Oxaloacetate (R00351, EC 2.3.3.1). Catalysed by citrate synthase: K6R05_13480.
2. Citrate <=> Isocitrate. Citrate <=> cis-Aconitate + H2O (R01325, EC 4.2.1.3). Catalysed by aconitate hydratase: acnA (K6R05_08855); aconitate hydratase 2 / 2-methylisocitrate dehydratase: acnB (K6R05_15410). Then: Isocitrate <=> cis-Aconitate + H2O (R01900, EC 4.2.1.3). Catalysed by aconitate hydratase: acnA; aconitate hydratase 2 / 2-methylisocitrate dehydratase: acnB. Alternatively: Citrate <=> Isocitrate (R01324, EC 4.2.1.3). Catalysed by aconitate hydratase: acnA; aconitate hydratase 2 / 2-methylisocitrate dehydratase: acnB.
3. Isocitrate <=> 2-Oxoglutarate. Isocitrate + NADP+ <=> Oxalosuccinate + NADPH + H+ (R01899, EC 1.1.1.42). Catalysed by isocitrate dehydrogenase: icd (K6R05_11410). Then: Oxalosuccinate <=> 2-Oxoglutarate + CO2 (R00268, EC 1.1.1.42). Catalysed by isocitrate dehydrogenase: icd. Alternatively: Isocitrate + NADP+ <=> 2-Oxoglutarate + CO2 + NADPH + H+ (R00267, EC 1.1.1.42). Catalysed by isocitrate dehydrogenase: icd.
4. 2-Oxoglutarate + Enzyme N6-(lipoyl)lysine => [Dihydrolipoyllysine-residue succinyltransferase] S-succinyldihydrolipoyllysine. 2-Oxoglutarate + Thiamin diphosphate <=> 3-Carboxy-1-hydroxypropyl-ThPP + CO2 (R00621, EC 1.2.4.2). Catalysed by 2-oxoglutarate dehydrogenase E1 component: sucA (K6R05_13455). Then: 3-Carboxy-1-hydroxypropyl-ThPP + Enzyme N6-(lipoyl)lysine <=> [Dihydrolipoyllysine-residue succinyltransferase] S-succinyldihydrolipoyllysine + Thiamin diphosphate (R03316, EC 1.2.4.2). Catalysed by 2-oxoglutarate dehydrogenase E1 component: sucA. Alternatively: 2-Oxoglutarate + Enzyme N6-(lipoyl)lysine <=> [Dihydrolipoyllysine-residue succinyltransferase] S-succinyldihydrolipoyllysine + CO2 (R01700, EC 1.2.4.2). Catalysed by 2-oxoglutarate dehydrogenase E1 component: sucA.
5. [Dihydrolipoyllysine-residue succinyltransferase] S-succinyldihydrolipoyllysine => Succinyl-CoA + Enzyme N6-(dihydrolipoyl)lysine. Succinyl-CoA + Enzyme N6-(dihydrolipoyl)lysine <=> CoA + [Dihydrolipoyllysine-residue succinyltransferase] S-succinyldihydrolipoyllysine (R02570, EC 2.3.1.61). Catalysed by 2-oxoglutarate dehydrogenase E2 component (dihydrolipoamide succinyltransferase): odhB (K6R05_13450).
6. Enzyme N6-(dihydrolipoyl)lysine <=> Enzyme N6-(lipoyl)lysine. Enzyme N6-(dihydrolipoyl)lysine + NAD+ <=> Enzyme N6-(lipoyl)lysine + NADH + H+ (R07618, EC 1.8.1.4). Catalysed by dihydrolipoyl dehydrogenase: lpdA (K6R05_15435).
7. Succinyl-CoA <=> Succinate. ATP + Succinate + CoA <=> ADP + Orthophosphate + Succinyl-CoA (R00405, EC 6.2.1.5). Catalysed by succinyl-CoA synthetase alpha subunit: sucD (K6R05_13440); succinyl-CoA synthetase beta subunit: sucC (K6R05_13445).
8. Succinate <=> Fumarate. Quinone + Succinate <=> Hydroquinone + Fumarate (R02164, EC 1.3.5.1). Catalysed by succinate dehydrogenase flavoprotein subunit: sdhA (K6R05_13465); succinate dehydrogenase iron-sulfur subunit: K6R05_13460; succinate dehydrogenase cytochrome b subunit: sdhC (K6R05_13475); succinate dehydrogenase membrane anchor subunit: sdhD (K6R05_13470).
9. Fumarate <=> (S)-Malate. (S)-Malate <=> Fumarate + H2O (R01082, EC 4.2.1.2). Catalysed by fumarate hydratase, class I: K6R05_21180; fumarate hydratase, class II: fumC (K6R05_10025).
10. (S)-Malate <=> Oxaloacetate. (S)-Malate + NAD+ <=> Oxaloacetate + NADH + H+ (R00342, EC 1.1.1.37). Catalysed by malate dehydrogenase: mdh (K6R05_02545). Alternatively: (S)-Malate + Quinone <=> Oxaloacetate + Hydroquinone (R00361, EC 1.1.5.4). Catalysed by malate dehydrogenase (quinone): mqo (K6R05_01100), mqo (K6R05_21150).

Reaction sequence 4 (genes listed for only part of it)
1. GTP <=> Formamidopyrimidine nucleoside triphosphate. GTP + H2O <=> Formamidopyrimidine nucleoside triphosphate (R00428, EC 3.5.4.16). Catalysed by GTP cyclohydrolase IA: folE (K6R05_06420).
2. Formamidopyrimidine nucleoside triphosphate <=> 2,5-Diaminopyrimidine nucleoside triphosphate. Formamidopyrimidine nucleoside triphosphate + H2O <=> 2,5-Diaminopyrimidine nucleoside triphosphate + Formate (R05046, EC 3.5.4.16). Catalysed by GTP cyclohydrolase IA: folE.
3. 2,5-Diaminopyrimidine nucleoside triphosphate <=> 2,5-Diamino-6-(5'-triphosphoryl-3',4'-trihydroxy-2'-oxopentyl)-amino-4-oxopyrimidine (R05048, EC 3.5.4.16). Catalysed by GTP cyclohydrolase IA: folE.
4. 2,5-Diamino-6-(5'-triphosphoryl-3',4'-trihydroxy-2'-oxopentyl)-amino-4-oxopyrimidine <=> 7,8-Dihydroneopterin 3'-triphosphate. 7,8-Dihydroneopterin 3'-triphosphate + H2O <=> 2,5-Diamino-6-(5'-triphosphoryl-3',4'-trihydroxy-2'-oxopentyl)-amino-4-oxopyrimidine (R04639, EC 3.5.4.16). Catalysed by GTP cyclohydrolase IA: folE.
5. 7,8-Dihydroneopterin 3'-triphosphate <=> Dihydroneopterin phosphate. 7,8-Dihydroneopterin 3'-triphosphate + H2O <=> Dihydroneopterin phosphate + Diphosphate (R04638, EC 3.6.1.67). Catalysed by dihydroneopterin triphosphate diphosphatase: nudB (K6R05_08085).
6. Dihydroneopterin phosphate <=> 7,8-Dihydroneopterin. Reaction R04621. No gene is listed for this step.
7. 7,8-Dihydroneopterin <=> 6-(Hydroxymethyl)-7,8-dihydropterin. 7,8-Dihydroneopterin <=> Glycolaldehyde + 6-(Hydroxymethyl)-7,8-dihydropterin (R03504, EC 4.1.2.25). Catalysed by 7,8-dihydroneopterin aldolase/epimerase/oxygenase: folB (K6R05_03105).
8. 6-(Hydroxymethyl)-7,8-dihydropterin <=> 6-Hydroxymethyl-7,8-dihydropterin diphosphate. ATP + 6-(Hydroxymethyl)-7,8-dihydropterin <=> AMP + 6-Hydroxymethyl-7,8-dihydropterin diphosphate (R03503, EC 2.7.6.3). Catalysed by 2-amino-4-hydroxy-6-hydroxymethyldihydropteridine diphosphokinase: folK (K6R05_15295).
9. From the product of step 7: 6-(Hydroxymethyl)-7,8-dihydropterin <=> Dihydropteroate. 6-(Hydroxymethyl)-7,8-dihydropterin + 4-Aminobenzoate <=> Dihydropteroate + H2O (R03066, EC 2.5.1.15). Catalysed by dihydropteroate synthase: folP (K6R05_16590).
10. From the product of step 8: 6-Hydroxymethyl-7,8-dihydropterin diphosphate <=> Dihydropteroate. 6-Hydroxymethyl-7,8-dihydropterin diphosphate + 4-Aminobenzoate <=> Diphosphate + Dihydropteroate (R03067, EC 2.5.1.15). Catalysed by dihydropteroate synthase: folP.
11. Dihydropteroate <=> Dihydrofolate. ATP + Dihydropteroate + L-Glutamate <=> ADP + Orthophosphate + Dihydrofolate (R02237, EC 6.3.2.12, 6.3.2.17). Catalysed by dihydrofolate synthase / folylpolyglutamate synthase: folC (K6R05_05940).
12. Dihydrofolate <=> Tetrahydrofolate. Tetrahydrofolate + NAD+ <=> Dihydrofolate + NADH + H+ (R00936, EC 1.5.1.3). Catalysed by dihydrofolate reductase: folA (K6R05_15745). Alternatively: Tetrahydrofolate + NADP+ <=> Dihydrofolate + NADPH + H+ (R00939, EC 1.5.1.3). Catalysed by dihydrofolate reductase: folA.

Reaction sequence 5
1. 5-Phospho-alpha-D-ribose 1-diphosphate + L-Glutamine <=> 5-Phosphoribosylamine. 5-Phosphoribosylamine + Diphosphate + L-Glutamate <=> L-Glutamine + 5-Phospho-alpha-D-ribose 1-diphosphate + H2O (R01072, EC 2.4.2.14). Catalysed by amidophosphoribosyltransferase: purF (K6R05_05955).
2. 5-Phosphoribosylamine <=> 5'-Phosphoribosylglycinamide. ATP + 5-Phosphoribosylamine + Glycine <=> ADP + Orthophosphate + 5'-Phosphoribosylglycinamide (R04144, EC 6.3.4.13). Catalysed by phosphoribosylamine---glycine ligase: purD (K6R05_17545).
3. 5'-Phosphoribosylglycinamide <=> 5'-Phosphoribosyl-N-formylglycinamide. 10-Formyltetrahydrofolate + 5'-Phosphoribosylglycinamide <=> Tetrahydrofolate + 5'-Phosphoribosyl-N-formylglycinamide (R04325, EC 2.1.2.2). Catalysed by phosphoribosylglycinamide formyltransferase 1: purN (K6R05_05255). Alternatively: Formate + ATP + 5'-Phosphoribosylglycinamide <=> ADP + Orthophosphate + 5'-Phosphoribosyl-N-formylglycinamide (R06974, EC 6.3.1.21). Catalysed by phosphoribosylglycinamide formyltransferase 2: purT (K6R05_08160).
4. 5'-Phosphoribosyl-N-formylglycinamide <=> 2-(Formamido)-N1-(5'-phosphoribosyl)acetamidine. ATP + 5'-Phosphoribosyl-N-formylglycinamide + L-Glutamine + H2O <=> ADP + Orthophosphate + 2-(Formamido)-N1-(5'-phosphoribosyl)acetamidine + L-Glutamate (R04463, EC 6.3.5.3). Catalysed by phosphoribosylformylglycinamidine synthase: purL (K6R05_05015).
5. 2-(Formamido)-N1-(5'-phosphoribosyl)acetamidine <=> Aminoimidazole ribotide. ATP + 2-(Formamido)-N1-(5'-phosphoribosyl)acetamidine <=> ADP + Orthophosphate + Aminoimidazole ribotide (R04208, EC 6.3.3.1). Catalysed by phosphoribosylformylglycinamidine cyclo-ligase: purM (K6R05_05260).
6. Aminoimidazole ribotide <=> 5-Carboxyamino-1-(5-phospho-D-ribosyl)imidazole. ATP + Aminoimidazole ribotide + HCO3- <=> ADP + Orthophosphate + 5-Carboxyamino-1-(5-phospho-D-ribosyl)imidazole (R07404, EC 6.3.4.18). Catalysed by 5-(carboxyamino)imidazole ribonucleotide synthase: purK (K6R05_14010).
7. 5-Carboxyamino-1-(5-phospho-D-ribosyl)imidazole <=> 1-(5-Phospho-D-ribosyl)-5-amino-4-imidazolecarboxylate (R07405, EC 5.4.99.18). Catalysed by 5-(carboxyamino)imidazole ribonucleotide mutase: purE (K6R05_14005).
8. 1-(5-Phospho-D-ribosyl)-5-amino-4-imidazolecarboxylate <=> 1-(5'-Phosphoribosyl)-5-amino-4-(N-succinocarboxamide)-imidazole. ATP + 1-(5-Phospho-D-ribosyl)-5-amino-4-imidazolecarboxylate + L-Aspartate <=> ADP + Orthophosphate + 1-(5'-Phosphoribosyl)-5-amino-4-(N-succinocarboxamide)-imidazole (R04591, EC 6.3.2.6). Catalysed by phosphoribosylaminoimidazole-succinocarboxamide synthase: K6R05_05355.
9. 1-(5'-Phosphoribosyl)-5-amino-4-(N-succinocarboxamide)-imidazole <=> 1-(5'-Phosphoribosyl)-5-amino-4-imidazolecarboxamide. 1-(5'-Phosphoribosyl)-5-amino-4-(N-succinocarboxamide)-imidazole <=> Fumarate + 1-(5'-Phosphoribosyl)-5-amino-4-imidazolecarboxamide (R04559, EC 4.3.2.2). Catalysed by adenylosuccinate lyase: purB (K6R05_11435).
10. 1-(5'-Phosphoribosyl)-5-amino-4-imidazolecarboxamide <=> 1-(5'-Phosphoribosyl)-5-formamido-4-imidazolecarboxamide. 10-Formyltetrahydrofolate + 1-(5'-Phosphoribosyl)-5-amino-4-imidazolecarboxamide <=> Tetrahydrofolate + 1-(5'-Phosphoribosyl)-5-formamido-4-imidazolecarboxamide (R04560, EC 2.1.2.3). Catalysed by phosphoribosylaminoimidazolecarboxamide formyltransferase / IMP cyclohydrolase: purH (K6R05_17540).
11. 1-(5'-Phosphoribosyl)-5-formamido-4-imidazolecarboxamide <=> IMP. IMP + H2O <=> 1-(5'-Phosphoribosyl)-5-formamido-4-imidazolecarboxamide (R01127, EC 3.5.4.10). Catalysed by phosphoribosylaminoimidazolecarboxamide formyltransferase / IMP cyclohydrolase: purH.

Reaction sequence 6
1. beta-D-Glucose 6-phosphate <=> D-Glucono-1,5-lactone 6-phosphate. beta-D-Glucose 6-phosphate + NADP+ <=> D-Glucono-1,5-lactone 6-phosphate + NADPH + H+ (R02736, EC 1.1.1.363, 1.1.1.49). Catalysed by glucose-6-phosphate 1-dehydrogenase: zwf (K6R05_08150). Alternatively: beta-D-Glucose 6-phosphate + NAD+ <=> D-Glucono-1,5-lactone 6-phosphate + NADH + H+ (R10907, EC 1.1.1.363). Catalysed by glucose-6-phosphate 1-dehydrogenase: zwf.
2. D-Glucono-1,5-lactone 6-phosphate <=> 6-Phospho-D-gluconate. D-Glucono-1,5-lactone 6-phosphate + H2O <=> 6-Phospho-D-gluconate (R02035, EC 3.1.1.31). Catalysed by 6-phosphogluconolactonase: K6R05_07435, pgl (K6R05_13260).
3. 6-Phospho-D-gluconate <=> D-Ribulose 5-phosphate. 6-Phospho-D-gluconate + NADP+ <=> D-Ribulose 5-phosphate + CO2 + NADPH + H+ (R01528, EC 1.1.1.44). Catalysed by 6-phosphogluconate dehydrogenase: gndA (K6R05_06755). Alternatively: 6-Phospho-D-gluconate + NAD+ <=> D-Ribulose 5-phosphate + CO2 + NADH + H+ (R10221, EC 1.1.1.343). Catalysed by 6-phosphogluconate dehydrogenase: gndA.
4. D-Ribulose 5-phosphate <=> D-Xylulose 5-phosphate (R01529, EC 5.1.3.1). Catalysed by ribulose-phosphate 3-epimerase: rpe (K6R05_01920).
5. From the product of step 3: D-Ribulose 5-phosphate <=> D-Ribose 5-phosphate. D-Ribose 5-phosphate <=> D-Ribulose 5-phosphate (R01056, EC 5.3.1.6). Catalysed by ribose 5-phosphate isomerase A: rpiA (K6R05_03710).

This pathway is Metabolic pathways - Pantoea alfalfae.
KEGG pathway palf01100
Class: Pathway map
